UDP-N-acetylmuramoyl-pentapeptide biosynthesis III (meso-diaminopimelate containing) in an organism or community that the file does not name
Subsystem of B22L (wtscott31/megasphaera-mjr8396c-gem), a genome-scale metabolic model of an organism or community that the file does not name. It holds 7 reactions and 5 genes.

1. Phosphoenolpyruvate:UDP-N-acetyl-D-glucosamine 1-carboxyvinyl-transferase (rxn00461_c0), EC 2.5.1.7
   Phosphoenolpyruvate + UDP-N-acetylglucosamine -> Phosphate + UDP-N-acetylglucosamine enolpyruvate  (cytosol)
   Genes: NZ_CP007443_1_192
   KEGG R00660; MetaNetX MNXR105032

2. UDP-N-acetylmuramate:NADP+ oxidoreductase (rxn02284_c0), EC 1.3.1.98
   H+ + NADH + UDP-N-acetylglucosamine enolpyruvate -> NAD + UDP-MurNAc  (cytosol)
   Genes: NZ_CP007443_1_306
   MetaNetX MNXR108012

3. UDP-N-acetylmuramate:L-alanine ligase (ADP-forming) (rxn02286_c0), EC 6.3.2.8
   ATP + L-Alanine + UDP-MurNAc -> Phosphate + H+ + ADP + UDP-N-acetylmuramoyl-L-alanine  (cytosol)
   Genes: NZ_CP007443_1_1161
   MetaNetX MNXR105039

4. UDP-N-acetylmuramate:NADP+ oxidoreductase (rxn02285_c0), EC 1.3.1.98
   H+ + NADPH + UDP-N-acetylglucosamine enolpyruvate -> NADP + UDP-MurNAc  (cytosol)
   Genes: NZ_CP007443_1_306
   MetaNetX MNXR105041

5. D-AlanineD-Alanine ligase (ADP-forming) (rxn00851_c0), EC 6.3.2.4
   ATP + 2 D-Alanine -> Phosphate + H+ + ADP + Ala-Ala  (cytosol)
   Genes: NZ_CP007443_1_195
   KEGG R01150; MetaNetX MNXR95678

6. UDP-N-acetylmuramoyl-L-alanyl-D-glutamyl-L-lysine:alanyl-D-alanine ligase (ADP-forming) (rxn03140_c0), EC 6.3.2.10
   ATP + Ala-Ala + UDP-N-acetylmuramoyl-L-alanyl-D-glutamyl-L-lysine -> Phosphate + H+ + ADP + UDP-N-acetylmuramoyl-L-alanyl-D-glutamyl-L-lysyl-D-alanyl-D-alanine  (cytosol)
   Genes: NZ_CP007443_1_1166

7. UDP-N-acetylmuramoyl-L-alanyl-D-glutamyl-meso-2,6-diaminoheptanedioate:D-alanyl-D-alanine ligase(ADP-forming) (rxn03164_c0), EC 6.3.2.10
   ATP + Ala-Ala + UDP-N-acetylmuramoyl-L-alanyl-D-gamma-glutamyl-meso-2-6-diaminopimelate -> Phosphate + H+ + ADP + UDP-N-acetylmuramoyl-L-alanyl-D-glutamyl-6-carboxy-L-lysyl-D-alanyl- D-alanine  (cytosol)
   Genes: NZ_CP007443_1_1166
   KEGG R04617; MetaNetX MNXR109004

Genes: NZ_CP007443_1_192, NZ_CP007443_1_195, NZ_CP007443_1_306, NZ_CP007443_1_1161, NZ_CP007443_1_1166